Alcanivorax-pacificus (paromita98/RECONSTRUCTION-OF-GENOME-SCALE-METABOLIC-MODEL): xanthine and xanthosine salvage
Organism: Isoalcanivorax pacificus
13 reactions.

reaction | equation | compartment | EC | gene rule | PMID
rxn01138_c0: Adenosine:phosphate alpha-D-ribosyltransferase | Phosphate + Adenosine ⇌ Adenine + Ribose 1-phosphate | cytosol | 2.4.2.1 | - | -
rxn01859_c0: Deoxyadenosine:orthophosphate ribosyltransferase | Phosphate + Deoxyadenosine ⇌ Adenine + deoxyribose-1-phosphate | cytosol | 2.4.2.1 | - | -
rxn01446_c0: Deoxyguanosine:orthophosphate ribosyltransferase | Phosphate + Deoxyguanosine ⇌ Guanine + deoxyribose-1-phosphate | cytosol | 2.4.2.1 | - | -
rxn00915_c0: GMP:diphosphate 5-phospho-alpha-D-ribosyltransferase | PRPP + Guanine → PPi + H+ + GMP | cytosol | 2.4.2.8 | - | -
rxn01548_c0: guanosine:phosphate alpha-D-ribosyltransferase | Phosphate + Guanosine ⇌ Ribose 1-phosphate + Guanine | cytosol | 2.4.2.1 | - | -
rxn01358_c0: inosine:phosphate alpha-D-ribosyltransferase | Phosphate + Inosine ⇌ Ribose 1-phosphate + HYXN | cytosol | 2.4.2.1 | - | -
rxn01985_c0: Deoxyinosine:orthophosphate ribosyltransferase | Phosphate + Deoxyinosine ⇌ HYXN + deoxyribose-1-phosphate | cytosol | 2.4.2.1 | - | -
rxn01799_c0: deoxyuridine:orthophosphate 2-deoxy-D-ribosyltransferase | Phosphate + Deoxyuridine ⇌ Uracil + deoxyribose-1-phosphate | cytosol | 2.4.2.1 | - | -
rxn01684_c0: purine-nucleoside:phosphate ribosyltransferase | Phosphate + Nebularine ⇌ Ribose 1-phosphate + Purine | cytosol | 2.4.2.1 | - | -
rxn01646_c0: N-Ribosylnicotinamide:orthophosphate ribosyltransferase | Phosphate + N-Ribosylnicotinamide → H+ + Ribose 1-phosphate + Nicotinamide | cytosol | 2.4.2.1 | - | -
rxn01647_c0: Nicotinate D-ribonucleoside:orthophosphate ribosyltransferase | Phosphate + Nicotinate D-ribonucleoside → H+ + Ribose 1-phosphate + Niacin | cytosol | 2.4.2.1 | - | -
rxn01649_c0: Xanthosine:orthophosphate ribosyltransferase | Phosphate + Xanthosine → Ribose 1-phosphate + XAN | cytosol | 2.4.2.1 | - | -
rxn01544_c0: XMP:pyrophosphate phosphoribosyltransferase | PRPP + XAN → PPi + H+ + XMP | cytosol | 2.4.2.8 | - | -